Nitrogen metabolism in an organism or community that the file does not name
Subsystem of SRR9219963.asm1 (Gibbons-Lab/2021_microbiome_course_data), a genome-scale metabolic model of an organism or community that the file does not name. It holds 9 reactions and 7 genes.
The model file names no subsystems; reactions are grouped by the subsystem or pathway that their identifiers have in BiGG, VMH, KEGG or MetaCyc, so a group may be only a fragment of its pathway.

1. Allantoinase, EC 3.5.2.5
   Allantoin + H2O => Allantoate + H+  (cytosol)
   Genes: k141_195_10

2. Carbamate kinase, EC 2.7.2.2
   ATP + CO2 + Ammonium <=> ADP + Carbamoyl phosphate + 2 H+  (cytosol)
   Genes: k141_84_35

3. Glutamate dehydrogenase (NAD), EC 1.4.1.2, 1.4.1.3, 1.4.1.4
   L-Glutamate + H2O + NAD+ <=> 2-Oxoglutarate + 2 H+ + NADH + Ammonia  (cytosol)
   Genes: k141_170_2

4. Carboxylic acid dissociation
   CO2 + H2O <=> Carbonic acid  (cytosol)
   Genes: k141_195_2

5. NADH:flavorubredoxin oxidoreductase, EC 1.7.1.14
   H+ + NADH + 2 Nitric oxide => H2O + Nitrous oxide + NAD+  (cytosol)
   Genes: k141_117_22 or k141_58_33

6. Nitrite Reductase (NADPH), EC 1.7.1.4
   5 H+ + 3 NADPH + Nitrite => 2 H2O + 3 NADP+ + Ammonium  (cytosol)
   Genes: k141_117_22 or k141_130_39

7. Nitrite reductase (NADH)
   4 H+ + 3 NADH + Nitrite => H2O + 3 NAD+ + Ammonium hydroxide  (cytosol)
   Genes: k141_130_39

8. Nitrite reductase (NADPH), EC 1.7.1.4
   4 H+ + 3 NADPH + Nitrite => H2O + 3 NADP+ + Ammonium hydroxide  (cytosol)
   Genes: k141_130_39

9. Ureidoglycolate hydrolase, EC 3.5.1.116, 3.5.3.19
   H2O + 2 H+ + (-)-Ureidoglycolate => CO2 + Glyoxylate + 2 Ammonium  (cytosol)